Arginine and proline metabolism in Clostridium ljungdahlii DSM 13528
Subsystem of Clostridium ljungdahlii DSM 13528 (matthiaskoenig/cy3sbml), a genome-scale metabolic model of Clostridium ljungdahlii DSM 13528. It holds 3 reactions and 2 genes.

1. Arginine decarboxylase (ARGDC), EC 4.1.1.19
   L-Arginine + H+ -> Agmatine + CO2  (cytosol)
   Genes: CLJU_RS00675 or CLJU_RS16870

2. Lysine decarboxylase (LYSDC), EC 4.1.1.18
   H+ + L-Lysine -> 1,5-Diaminopentane + CO2  (cytosol)
   Genes: CLJU_RS16870 or CLJU_RS00675

3. Ornithine Decarboxylase (ORNDC), EC 4.1.1.17
   H+ + Ornithine -> CO2 + Putrescine  (cytosol)
   Genes: CLJU_RS16870 or CLJU_RS00675

Genes: CLJU_RS00675, CLJU_RS16870